One subsystem of AGORA2 Escherichia coli 75, a genome-scale metabolic model of Escherichia coli 75, version 2.01: 15 reactions and 23 genes.

reaction | equation | compartment | EC | gene rule | PMID
Erythrose 4-phosphate dehydrogenase | D-Erythrose 4-phosphate + Water + Nicotinamide adenine dinucleotide ⇌ 4-Phospho-D-erythronate + 2 proton + Nicotinamide adenine dinucleotide - reduced | cytosol | 1.2.1.72 | (EC75_RS01610 or EC75_RS08230 or EC75_RS08235 or EC75_RS08225) or EC75_RS12050 | -
Erythronate 4-phosphate (4per) dehydrogenase | 4-Phospho-D-erythronate + Nicotinamide adenine dinucleotide ⇌ proton + Nicotinamide adenine dinucleotide - reduced + 2-Oxo-3-hydroxy-4-phosphobutanoate | cytosol | 1.1.1.290 | 752788.3.1381_3.peg | -
O-Phospho-4-hydroxy-L-threonine:2-oxoglutarate aminotransferase | L-glutamate + 2-Oxo-3-hydroxy-4-phosphobutanoate ⇌ 2-Oxoglutarate + O-Phospho-4-hydroxy-L-threonine | cytosol | 2.6.1.52 | 752788.3.3250.peg | -
4-Hydroxy-L-threonine synthase | Water + O-Phospho-4-hydroxy-L-threonine → 4-Hydroxy-L-threonine + hydrogenphosphate | cytosol | 4.2.3.1 | WP_000781063.1 or EC75_RS19470 | -
NAD-dependent threonine 4-phosphate dehydrogenase | Nicotinamide adenine dinucleotide + O-Phospho-4-hydroxy-L-threonine ⇌ 2-Amino-3-oxo-4-phosphonooxybutyrate + proton + Nicotinamide adenine dinucleotide - reduced | cytosol | 1.1.1.262 | 752788.3.378_6.peg | -
4-hydroxythreonine-4-phosphate dehydrogenase | 2-Amino-3-oxo-4-phosphonooxybutyrate + proton → 3-Amino-2-oxopropyl phosphate + Carbon dioxide | cytosol | 1.1.1.262 | WP_000241277.1 or EC75_RS19705 | -
pyridoxine 5-phosphate synthase | 3-Amino-2-oxopropyl phosphate + 1-deoxy-D-xylulose 5-phosphate → 2 Water + proton + Pyridoxine 5-phosphate + hydrogenphosphate | cytosol | 2.6.99.2 | 752788.3.1607.peg | -
Pyridoxine 5-Phosphate Oxidase | O2 + Pyridoxine 5-phosphate → Hydrogen peroxide + Pyridoxal 5-phosphate | cytosol | 1.4.3.5 | 752788.3.3999.peg | -
Pyridoxal 5-Phosphate Phosphatase | Water + Pyridoxal 5-phosphate → hydrogenphosphate + Pyridoxal | cytosol | 3.1.3.74 | 752788.3.3399_16.peg | -
Pyridoxal Kinase | ATP + Pyridoxal → ADP + proton + Pyridoxal 5-phosphate | cytosol | 2.7.1.35 | 752788.3.1463_11.peg or 752788.3.3997_11.peg | -
pyridoxine 5-phosphate oxidase (anaerboic | Nicotinamide adenine dinucleotide + Pyridoxine 5-phosphate → proton + Nicotinamide adenine dinucleotide - reduced + Pyridoxal 5-phosphate | cytosol | 1.4.3.5 | - | -
4-(phosphonooxy)threonine:NAD oxidoreductase | Nicotinamide adenine dinucleotide + O-Phospho-4-hydroxy-L-threonine ⇌ 3-Amino-2-oxopropyl phosphate + Carbon dioxide + Nicotinamide adenine dinucleotide - reduced | cytosol | - | EC75_RS19705 or WP_000241277.1 | -
Pyridoxamine Kinase | ATP + Pyridoxamine → ADP + proton + Pyridoxamine 5-phosphate | cytosol | 2.7.1.35 | (EC75_RS02315 or WP_000789751.1 or EC75_RS14610) or (WP_000241660.1 or EC75_RS19465) | -
Pyridoxamine 5-Phosphate Oxidase | Water + O2 + Pyridoxamine 5-phosphate → Hydrogen peroxide + Ammonium + Pyridoxal 5-phosphate | cytosol | 1.4.3.5 | EC75_RS02305 | -
Pyridoxine Kinase | ATP + Pyridoxine → ADP + proton + Pyridoxine 5-phosphate | cytosol | 2.7.1.35 | (EC75_RS02315 or WP_000789751.1 or EC75_RS14610) or (EC75_RS19465 or WP_000241660.1) | -

Subsystem: Vitamin B6 metabolism